Biosynthesis of cofactors - Hydrogenophaga sp. BPS33 (part 1 of 2)
KEGG pathway hyn01240
Organism: Hydrogenophaga sp. BPS33 (Prokaryotes > Bacteria > Betaproteobacteria > Hydrogenophaga)
Derived from the reference map by orthology, which does not show that the pathway is active here.
Class: Pathway map

Heme biosynthesis, plants and bacteria, glutamate => heme (module M00121, complete in this genome)
1) L-Glutamate => L-Glutamyl-tRNA(Glu). tRNA(Glu) + L-Glutamate + ATP <=> L-Glutamyl-tRNA(Glu) + Diphosphate + AMP (R05578, EC 6.1.1.17). Catalysed by glutamyl-tRNA synthetase: F9K07_22355.
2) L-Glutamyl-tRNA(Glu) => (S)-4-Amino-5-oxopentanoate. L-Glutamyl-tRNA(Glu) + NADPH + H+ <=> (S)-4-Amino-5-oxopentanoate + tRNA(Glu) + NADP+ (R04109, EC 1.2.1.70). Catalysed by glutamyl-tRNA reductase: F9K07_25085.
3) (S)-4-Amino-5-oxopentanoate => 5-Aminolevulinate. 5-Aminolevulinate <=> (S)-4-Amino-5-oxopentanoate (R02272, EC 5.4.3.8). Catalysed by glutamate-1-semialdehyde 2,1-aminomutase: F9K07_01040, F9K07_21265, hemL (F9K07_23955).
4) 5-Aminolevulinate => Porphobilinogen. 2 5-Aminolevulinate <=> Porphobilinogen + 2 H2O (R00036, EC 4.2.1.24). Catalysed by porphobilinogen synthase: hemB (F9K07_02325).
5) Porphobilinogen => Hydroxymethylbilane. 4 Porphobilinogen + H2O <=> Hydroxymethylbilane + 4 Ammonia (R00084, EC 2.5.1.61). Catalysed by hydroxymethylbilane synthase: hemC (F9K07_08435).
6) Hydroxymethylbilane => Uroporphyrinogen III. Hydroxymethylbilane <=> Uroporphyrinogen III + H2O (R03165, EC 4.2.1.75). Catalysed by uroporphyrinogen-III synthase: F9K07_08440.
7) Uroporphyrinogen III => Coproporphyrinogen III. Uroporphyrinogen III <=> Coproporphyrinogen III + 4 CO2 (R03197, EC 4.1.1.37). Catalysed by uroporphyrinogen decarboxylase: F9K07_26745.
8) Coproporphyrinogen III => Protoporphyrinogen IX. Coproporphyrinogen III + Oxygen <=> Protoporphyrinogen IX + 2 CO2 + 2 H2O (R03220, EC 1.3.3.3). Catalysed by coproporphyrinogen III oxidase: hemF (F9K07_14305). Alternatively: Coproporphyrinogen III + 2 S-Adenosyl-L-methionine <=> Protoporphyrinogen IX + 2 CO2 + 2 L-Methionine + 2 5'-Deoxyadenosine (R06895, EC 1.3.98.3). Catalysed by oxygen-independent coproporphyrinogen III oxidase: hemN (F9K07_16695).
9) Protoporphyrinogen IX => Protoporphyrin. Protoporphyrinogen IX + 3 Acceptor <=> Protoporphyrin + 3 Reduced acceptor (R12605, EC 1.3.99.-). Catalysed by protoporphyrinogen IX oxidase: F9K07_02335.
10) Protoporphyrin => Heme. Protoporphyrin + Fe2+ <=> Heme + 2 H+ (R00310, EC 4.98.1.1). Catalysed by protoporphyrin/coproporphyrin ferrochelatase: F9K07_18650.

Cobalamin biosynthesis, cobyrinate a,c-diamide => cobalamin (module M00122, complete in this genome)
1) Cob(II)yrinate a,c diamide => Adenosyl cobyrinate a,c diamide. 2 ATP + 2 Cob(II)yrinate a,c diamide + [Reduced NADPH---hemoprotein reductase] <=> 2 Triphosphate + 2 Adenosyl cobyrinate a,c diamide + [Oxidized NADPH---hemoprotein reductase] (R12184, EC 2.5.1.17). Catalysed by cob(I)alamin adenosyltransferase: F9K07_01200; cob(I)alamin adenosyltransferase: cobO (F9K07_17670).
2) Adenosyl cobyrinate a,c diamide => Adenosyl cobyrinate hexaamide. Adenosyl cobyrinate a,c diamide + 4 L-Glutamine + 4 ATP + 4 H2O <=> Adenosyl cobyrinate hexaamide + 4 L-Glutamate + 4 Orthophosphate + 4 ADP (R05225, EC 6.3.5.10). Catalysed by adenosylcobyric acid synthase: F9K07_17595.
3) Adenosyl cobyrinate hexaamide => Adenosyl cobinamide. ATP + Adenosyl cobyrinate hexaamide + (R)-1-Aminopropan-2-ol <=> ADP + Orthophosphate + Adenosyl cobinamide (R07302, EC 6.3.1.10). Catalysed by adenosylcobinamide-phosphate synthase: cobD (F9K07_17605), F9K07_21515.
4) Adenosyl cobinamide => Adenosyl cobinamide phosphate. Adenosyl cobinamide + ATP <=> Adenosyl cobinamide phosphate + ADP (R05221, EC 2.7.1.156). Catalysed by adenosylcobinamide kinase / adenosylcobinamide-phosphate guanylyltransferase: F9K07_17690. Alternatively: Adenosyl cobinamide + GTP <=> Adenosyl cobinamide phosphate + GDP (R06558, EC 2.7.1.156). Catalysed by adenosylcobinamide kinase / adenosylcobinamide-phosphate guanylyltransferase: F9K07_17690.
  Alternative to steps 3-4: Adenosyl cobyrinate hexaamide => Adenosyl cobinamide phosphate. Adenosyl cobyrinate hexaamide + D-1-Aminopropan-2-ol O-phosphate + ATP <=> Adenosyl cobinamide phosphate + ADP + Orthophosphate (R06529, EC 6.3.1.10). Catalysed by adenosylcobinamide-phosphate synthase: cobD, F9K07_21515.
5) Adenosyl cobinamide phosphate => Adenosine-GDP-cobinamide. Adenosyl cobinamide phosphate + GTP <=> Adenosine-GDP-cobinamide + Diphosphate (R05222, EC 2.7.7.62). Catalysed by adenosylcobinamide kinase / adenosylcobinamide-phosphate guanylyltransferase: F9K07_17690.
6) New starting compound: Dimethylbenzimidazole => N1-(5-Phospho-alpha-D-ribosyl)-5,6-dimethylbenzimidazole. Nicotinate D-ribonucleotide + Dimethylbenzimidazole <=> Nicotinate + N1-(5-Phospho-alpha-D-ribosyl)-5,6-dimethylbenzimidazole + H+ (R04148, EC 2.4.2.21). Catalysed by nicotinate-nucleotide--dimethylbenzimidazole phosphoribosyltransferase: cobT (F9K07_17590), F9K07_25640.
7) N1-(5-Phospho-alpha-D-ribosyl)-5,6-dimethylbenzimidazole => alpha-Ribazole. N1-(5-Phospho-alpha-D-ribosyl)-5,6-dimethylbenzimidazole + H2O <=> alpha-Ribazole + Orthophosphate (R04594, EC 3.1.3.73). Catalysed by alpha-ribazole phosphatase: F9K07_17580.
8) Adenosine-GDP-cobinamide + alpha-Ribazole => Cobamide coenzyme. Cobamide coenzyme + GMP <=> Adenosine-GDP-cobinamide + alpha-Ribazole (R05223, EC 2.7.8.26). Catalysed by adenosylcobinamide-GDP ribazoletransferase: F9K07_17585.

Riboflavin biosynthesis, plants and bacteria, GTP => riboflavin/FMN/FAD (module M00125, complete in this genome)
1) GTP => 2,5-Diamino-6-(5-phospho-D-ribosylamino)pyrimidin-4(3H)-one. GTP + 4 H2O <=> Formate + 2,5-Diamino-6-(5-phospho-D-ribosylamino)pyrimidin-4(3H)-one + 2 Orthophosphate (R00425, EC 3.5.4.25). Catalysed by 3,4-dihydroxy 2-butanone 4-phosphate synthase / GTP cyclohydrolase II: ribB (F9K07_19000).
2) 2,5-Diamino-6-(5-phospho-D-ribosylamino)pyrimidin-4(3H)-one => 5-Amino-6-(5'-phosphoribosylamino)uracil. 2,5-Diamino-6-(5-phospho-D-ribosylamino)pyrimidin-4(3H)-one + H2O <=> 5-Amino-6-(5'-phosphoribosylamino)uracil + Ammonia (R03459, EC 3.5.4.26). Catalysed by diaminohydroxyphosphoribosylaminopyrimidine deaminase / 5-amino-6-(5-phosphoribosylamino)uracil reductase: F9K07_15325, ribD (F9K07_18990).
3) 5-Amino-6-(5'-phosphoribosylamino)uracil => 5-Amino-6-(5'-phospho-D-ribitylamino)uracil. 5-Amino-6-(5'-phospho-D-ribitylamino)uracil + NADP+ <=> 5-Amino-6-(5'-phosphoribosylamino)uracil + NADPH + H+ (R03458, EC 1.1.1.193). Catalysed by diaminohydroxyphosphoribosylaminopyrimidine deaminase / 5-amino-6-(5-phosphoribosylamino)uracil reductase: F9K07_15325, ribD.
4) 5-Amino-6-(5'-phospho-D-ribitylamino)uracil => 5-Amino-6-(1-D-ribitylamino)uracil. 5-Amino-6-(5'-phospho-D-ribitylamino)uracil + H2O <=> 5-Amino-6-(1-D-ribitylamino)uracil + Orthophosphate (R07280, EC 3.1.3.104). Catalysed by FMN hydrolase / 5-amino-6-(5-phospho-D-ribitylamino)uracil phosphatase: F9K07_18645.
5) New starting compound: D-Ribulose 5-phosphate => L-3,4-Dihydroxybutan-2-one 4-phosphate. D-Ribulose 5-phosphate <=> L-3,4-Dihydroxybutan-2-one 4-phosphate + Formate (R07281, EC 4.1.99.12). Catalysed by 3,4-dihydroxy 2-butanone 4-phosphate synthase / GTP cyclohydrolase II: ribB.
6) 5-Amino-6-(1-D-ribitylamino)uracil + L-3,4-Dihydroxybutan-2-one 4-phosphate => 6,7-Dimethyl-8-(D-ribityl)lumazine. 5-Amino-6-(1-D-ribitylamino)uracil + L-3,4-Dihydroxybutan-2-one 4-phosphate <=> 6,7-Dimethyl-8-(D-ribityl)lumazine + 2 H2O + Orthophosphate (R04457, EC 2.5.1.78). Catalysed by 6,7-dimethyl-8-ribityllumazine synthase: F9K07_19005, F9K07_24945.
7) 6,7-Dimethyl-8-(D-ribityl)lumazine => Riboflavin. 2 6,7-Dimethyl-8-(D-ribityl)lumazine <=> Riboflavin + 5-Amino-6-(1-D-ribitylamino)uracil (R00066, EC 2.5.1.9). Catalysed by riboflavin synthase: F9K07_18995.
8) Riboflavin => FMN. ATP + Riboflavin <=> ADP + FMN (R00549, EC 2.7.1.26). Catalysed by riboflavin kinase / FMN adenylyltransferase: F9K07_08840.
9) FMN => FAD. ATP + FMN <=> Diphosphate + FAD (R00161, EC 2.7.7.2). Catalysed by riboflavin kinase / FMN adenylyltransferase: F9K07_08840.

NAD biosynthesis, aspartate => quinolinate => NAD (module M00115, complete in this genome)
1) L-Aspartate => Iminoaspartate. L-Aspartate + Oxygen <=> Iminoaspartate + Hydrogen peroxide (R00481, EC 1.4.3.16). Catalysed by L-aspartate oxidase: nadB (F9K07_24845). Alternatively: L-Aspartate + NAD+ <=> Iminoaspartate + NADH + H+ (R07410, EC 1.4.1.21). Catalysed by aspartate dehydrogenase: F9K07_11735, F9K07_22040. Alternatively: L-Aspartate + NADP+ <=> Iminoaspartate + NADPH + H+ (R07407, EC 1.4.1.21). Catalysed by aspartate dehydrogenase: F9K07_11735, F9K07_22040.
2) Iminoaspartate => Quinolinate. Quinolinate + 2 H2O + Orthophosphate <=> Iminoaspartate + Glycerone phosphate (R04292, EC 2.5.1.72). Catalysed by quinolinate synthase: nadA (F9K07_24855).
3) Quinolinate => Nicotinate D-ribonucleotide. Nicotinate D-ribonucleotide + Diphosphate + CO2 <=> Quinolinate + 5-Phospho-alpha-D-ribose 1-diphosphate (R03348, EC 2.4.2.19). Catalysed by nicotinate-nucleotide pyrophosphorylase (carboxylating): nadC (F9K07_24860).
4) Nicotinate D-ribonucleotide => Deamino-NAD+. ATP + Nicotinate D-ribonucleotide <=> Diphosphate + Deamino-NAD+ (R03005, EC 2.7.7.18). Catalysed by nicotinate-nucleotide adenylyltransferase: nadD (F9K07_14310).
5) Deamino-NAD+ => NAD+. ATP + Deamino-NAD+ + Ammonia <=> AMP + Diphosphate + NAD+ (R00189, EC 6.3.1.5). Catalysed by NAD+ synthase: nadE (F9K07_08635). Alternatively: ATP + Deamino-NAD+ + L-Glutamine + H2O <=> AMP + Diphosphate + NAD+ + L-Glutamate (R00257, EC 6.3.5.1). Catalysed by NAD+ synthase (glutamine-hydrolysing): F9K07_16215.

Tetrahydrofolate biosynthesis, GTP => THF (module M00126, complete in this genome)
1) GTP => Formamidopyrimidine nucleoside triphosphate. GTP + H2O <=> Formamidopyrimidine nucleoside triphosphate (R00428, EC 3.5.4.16). Catalysed by GTP cyclohydrolase IA: F9K07_24965.
2) Formamidopyrimidine nucleoside triphosphate => 2,5-Diaminopyrimidine nucleoside triphosphate. Formamidopyrimidine nucleoside triphosphate + H2O <=> 2,5-Diaminopyrimidine nucleoside triphosphate + Formate (R05046, EC 3.5.4.16). Catalysed by GTP cyclohydrolase IA: F9K07_24965.
3) 2,5-Diaminopyrimidine nucleoside triphosphate <=> 2,5-Diamino-6-(5'-triphosphoryl-3',4'-trihydroxy-2'-oxopentyl)-amino-4-oxopyrimidine (R05048, EC 3.5.4.16). Catalysed by GTP cyclohydrolase IA: F9K07_24965.
4) 2,5-Diamino-6-(5'-triphosphoryl-3',4'-trihydroxy-2'-oxopentyl)-amino-4-oxopyrimidine => 7,8-Dihydroneopterin 3'-triphosphate. 7,8-Dihydroneopterin 3'-triphosphate + H2O <=> 2,5-Diamino-6-(5'-triphosphoryl-3',4'-trihydroxy-2'-oxopentyl)-amino-4-oxopyrimidine (R04639, EC 3.5.4.16). Catalysed by GTP cyclohydrolase IA: F9K07_24965.
5) 7,8-Dihydroneopterin 3'-triphosphate => Dihydroneopterin phosphate. 7,8-Dihydroneopterin 3'-triphosphate + H2O <=> Dihydroneopterin phosphate + Diphosphate (R04638, EC 3.6.1.67). Catalysed by dihydroneopterin triphosphate diphosphatase: nudB (F9K07_24990).
6) Dihydroneopterin phosphate => 7,8-Dihydroneopterin. Reaction R04621. No gene is listed for this step.
7) 7,8-Dihydroneopterin => 6-(Hydroxymethyl)-7,8-dihydropterin. 7,8-Dihydroneopterin <=> Glycolaldehyde + 6-(Hydroxymethyl)-7,8-dihydropterin (R03504, EC 4.1.2.25). Catalysed by 7,8-dihydroneopterin aldolase/epimerase/oxygenase: F9K07_04645, F9K07_04650.
8) 6-(Hydroxymethyl)-7,8-dihydropterin => 6-Hydroxymethyl-7,8-dihydropterin diphosphate. ATP + 6-(Hydroxymethyl)-7,8-dihydropterin <=> AMP + 6-Hydroxymethyl-7,8-dihydropterin diphosphate (R03503, EC 2.7.6.3). Catalysed by 2-amino-4-hydroxy-6-hydroxymethyldihydropteridine diphosphokinase: folK (F9K07_10175).
9) From the product of step 7: 6-(Hydroxymethyl)-7,8-dihydropterin => Dihydropteroate. 6-(Hydroxymethyl)-7,8-dihydropterin + 4-Aminobenzoate <=> Dihydropteroate + H2O (R03066, EC 2.5.1.15). Catalysed by dihydropteroate synthase: folP (F9K07_16450).
10) From the product of step 8: 6-Hydroxymethyl-7,8-dihydropterin diphosphate => Dihydropteroate. 6-Hydroxymethyl-7,8-dihydropterin diphosphate + 4-Aminobenzoate <=> Diphosphate + Dihydropteroate (R03067, EC 2.5.1.15). Catalysed by dihydropteroate synthase: folP.
11) Dihydropteroate => Dihydrofolate. ATP + Dihydropteroate + L-Glutamate <=> ADP + Orthophosphate + Dihydrofolate (R02237, EC 6.3.2.12, 6.3.2.17). Catalysed by dihydrofolate synthase / folylpolyglutamate synthase: folC (F9K07_22380).
12) Dihydrofolate <=> Tetrahydrofolate. Tetrahydrofolate + NAD+ <=> Dihydrofolate + NADH + H+ (R00936, EC 1.5.1.3). Catalysed by dihydrofolate reductase: F9K07_19725. Alternatively: Tetrahydrofolate + NADP+ <=> Dihydrofolate + NADPH + H+ (R00939, EC 1.5.1.3). Catalysed by dihydrofolate reductase: F9K07_19725.

Pyrimidine ribonucleotide biosynthesis, UMP => UDP/UTP,CDP/CTP (module M00052, complete in this genome)
1) UMP <=> UDP. ATP + UMP <=> ADP + UDP (R00158, EC 2.7.4.22). Catalysed by uridylate kinase: F9K07_13115.
2) UDP <=> UTP. ATP + UDP <=> ADP + UTP (R00156, EC 2.7.4.6). Catalysed by nucleoside-diphosphate kinase: F9K07_13330.
3) UTP => CTP. ATP + UTP + Ammonia <=> ADP + Orthophosphate + CTP (R00571, EC 6.3.4.2). Catalysed by CTP synthase: F9K07_19990. Alternatively: ATP + UTP + L-Glutamine + H2O <=> ADP + Orthophosphate + CTP + L-Glutamate (R00573, EC 6.3.4.2). Catalysed by CTP synthase: F9K07_19990.
4) CTP <=> CDP. ATP + CDP <=> ADP + CTP (R00570, EC 2.7.4.6). Catalysed by nucleoside-diphosphate kinase: F9K07_13330.

Pantothenate biosynthesis, valine/L-aspartate => pantothenate (module M00119, complete in this genome)
1) L-Valine <=> 3-Methyl-2-oxobutanoic acid. L-Valine + 2-Oxoglutarate <=> 3-Methyl-2-oxobutanoic acid + L-Glutamate (R01214, EC 2.6.1.42). Catalysed by branched-chain amino acid aminotransferase: F9K07_02215.
2) 3-Methyl-2-oxobutanoic acid => 2-Dehydropantoate. 5,10-Methylenetetrahydrofolate + 3-Methyl-2-oxobutanoic acid + H2O <=> Tetrahydrofolate + 2-Dehydropantoate (R01226, EC 2.1.2.11). Catalysed by 3-methyl-2-oxobutanoate hydroxymethyltransferase: panB (F9K07_24865).
3) 2-Dehydropantoate => (R)-Pantoate. (R)-Pantoate + NADP+ <=> 2-Dehydropantoate + NADPH + H+ (R02472, EC 1.1.1.169). Catalysed by 2-dehydropantoate 2-reductase: F9K07_00505, F9K07_02285, F9K07_04240, F9K07_17325.
4) New starting compound: L-Aspartate => beta-Alanine. L-Aspartate <=> beta-Alanine + CO2 (R00489, EC 4.1.1.11). Catalysed by aspartate 1-decarboxylase: F9K07_28270.
5) (R)-Pantoate + beta-Alanine => Pantothenate. ATP + (R)-Pantoate + beta-Alanine <=> AMP + Diphosphate + Pantothenate (R02473, EC 6.3.2.1). Catalysed by pantoate--beta-alanine ligase: F9K07_24880.

Coenzyme A biosynthesis, pantothenate => CoA (module M00120, complete in this genome)
1) Pantothenate => D-4'-Phosphopantothenate. ATP + Pantothenate <=> ADP + D-4'-Phosphopantothenate (R03018, EC 2.7.1.33). Catalysed by type III pantothenate kinase: F9K07_05375.
2) D-4'-Phosphopantothenate => (R)-4'-Phosphopantothenoyl-L-cysteine. CTP + D-4'-Phosphopantothenate + L-Cysteine <=> CMP + Diphosphate + (R)-4'-Phosphopantothenoyl-L-cysteine (R04231, EC 6.3.2.5). Catalysed by phosphopantothenoylcysteine decarboxylase / phosphopantothenate---cysteine ligase: coaBC (F9K07_19985).
3) (R)-4'-Phosphopantothenoyl-L-cysteine => Pantetheine 4'-phosphate. (R)-4'-Phosphopantothenoyl-L-cysteine <=> Pantetheine 4'-phosphate + CO2 (R03269, EC 4.1.1.36). Catalysed by phosphopantothenoylcysteine decarboxylase / phosphopantothenate---cysteine ligase: coaBC.
4) Pantetheine 4'-phosphate => Dephospho-CoA. ATP + Pantetheine 4'-phosphate <=> Diphosphate + Dephospho-CoA (R03035, EC 2.7.7.3). Catalysed by pantetheine-phosphate adenylyltransferase: coaD (F9K07_20340).
5) Dephospho-CoA => CoA. ATP + Dephospho-CoA <=> ADP + CoA (R00130, EC 2.7.1.24). Catalysed by dephospho-CoA kinase: F9K07_25175.

Biotin biosynthesis, pimeloyl-ACP/CoA => biotin (module M00123, complete in this genome)
1) Pimeloyl-[acyl-carrier protein] => 8-Amino-7-oxononanoate. Pimeloyl-[acyl-carrier protein] + L-Alanine <=> 8-Amino-7-oxononanoate + Acyl-carrier protein + CO2 (R10124, EC 2.3.1.47). Catalysed by 8-amino-7-oxononanoate synthase: bioF (F9K07_17610).
2) New starting compound: Pimeloyl-CoA => 8-Amino-7-oxononanoate. Pimeloyl-CoA + L-Alanine <=> 8-Amino-7-oxononanoate + CoA + CO2 (R03210, EC 2.3.1.47). Catalysed by 8-amino-7-oxononanoate synthase: bioF.
3) 8-Amino-7-oxononanoate => 7,8-Diaminononanoate. S-Adenosyl-L-methionine + 8-Amino-7-oxononanoate <=> S-Adenosyl-4-methylthio-2-oxobutanoate + 7,8-Diaminononanoate (R03231, EC 2.6.1.62). Catalysed by adenosylmethionine---8-amino-7-oxononanoate aminotransferase: F9K07_17620.
4) 7,8-Diaminononanoate => Dethiobiotin. ATP + 7,8-Diaminononanoate + CO2 <=> ADP + Orthophosphate + Dethiobiotin (R03182, EC 6.3.3.3). Catalysed by dethiobiotin synthetase: bioD (F9K07_17615).
5) Dethiobiotin => Biotin. Dethiobiotin + Sulfur donor + 2 S-Adenosyl-L-methionine + 2 e- + 2 H+ <=> Biotin + 2 L-Methionine + 2 5'-Deoxyadenosine (R01078, EC 2.8.1.6). Catalysed by biotin synthase: bioB (F9K07_17625).

Molybdenum cofactor biosynthesis, GTP => molybdenum cofactor (module M00880, complete in this genome)
1) GTP => (8S)-3',8-Cyclo-7,8-dihydroguanosine 5'-triphosphate. GTP + S-Adenosyl-L-methionine + Reduced acceptor <=> (8S)-3',8-Cyclo-7,8-dihydroguanosine 5'-triphosphate + 5'-Deoxyadenosine + L-Methionine + Acceptor (R09394, EC 4.1.99.22). Catalysed by GTP 3',8-cyclase: moaA (F9K07_16235).
2) (8S)-3',8-Cyclo-7,8-dihydroguanosine 5'-triphosphate => Precursor Z. (8S)-3',8-Cyclo-7,8-dihydroguanosine 5'-triphosphate + H2O <=> Precursor Z + Diphosphate (R11372, EC 4.6.1.17). Catalysed by cyclic pyranopterin monophosphate synthase: moaC (F9K07_28900).
3) Precursor Z => Molybdopterin. Precursor Z + 2 Thiocarboxy-[sulfur-carrier protein] <=> Molybdopterin + 2 Sulfur-carrier protein (R09395, EC 2.8.1.12). Catalysed by molybdopterin synthase catalytic subunit: F9K07_18080.
4) Molybdopterin => Adenylated molybdopterin. ATP + Molybdopterin <=> Diphosphate + Adenylated molybdopterin (R09726, EC 2.7.7.75). Catalysed by molybdopterin adenylyltransferase: F9K07_11140.
5) Adenylated molybdopterin => Molybdoenzyme molybdenum cofactor. Adenylated molybdopterin + Molybdate <=> Molybdoenzyme molybdenum cofactor + AMP + H2O (R09735, EC 2.10.1.1). Catalysed by molybdopterin molybdotransferase: F9K07_06520, F9K07_06525, F9K07_16240, F9K07_18090.

Adenine ribonucleotide biosynthesis, IMP => ADP,ATP (module M00049, complete in this genome)
1) IMP => N6-(1,2-Dicarboxyethyl)-AMP. GTP + IMP + L-Aspartate <=> GDP + Orthophosphate + N6-(1,2-Dicarboxyethyl)-AMP (R01135, EC 6.3.4.4). Catalysed by adenylosuccinate synthase: F9K07_13445.
2) N6-(1,2-Dicarboxyethyl)-AMP => AMP. N6-(1,2-Dicarboxyethyl)-AMP <=> Fumarate + AMP (R01083, EC 4.3.2.2). Catalysed by adenylosuccinate lyase: purB (F9K07_28875).
3) AMP => ADP. ATP + AMP <=> 2 ADP (R00127, EC 2.7.4.3). Catalysed by adenylate kinase: F9K07_14165.
4) ADP => ATP. ATP + NDP <=> ADP + Nucleoside triphosphate (R00331, EC 2.7.4.6). Catalysed by nucleoside-diphosphate kinase: F9K07_13330.

Lipoic acid biosynthesis, plants and bacteria, octanoyl-ACP => dihydrolipoyl-E2/H (module M00881, complete in this genome)
1) Octanoyl-[acp] => [Lipoyl-carrier protein E2]-N6-octanoyl-L-lysine. Octanoyl-[acp] + Lipoyl-carrier protein E2 <=> [Lipoyl-carrier protein E2]-N6-octanoyl-L-lysine + Acyl-carrier protein (R12427, EC 2.3.1.181). Catalysed by lipoyl(octanoyl) transferase: lipB (F9K07_02515).
2) [Lipoyl-carrier protein E2]-N6-octanoyl-L-lysine => Enzyme N6-(dihydrolipoyl)lysine. [Lipoyl-carrier protein E2]-N6-octanoyl-L-lysine + [Fe-S] cluster scaffold protein carrying a [4Fe-4S]2+ cluster + 2 S-Adenosyl-L-methionine + 2 Reduced [2Fe-2S] ferredoxin + 8 H+ <=> Enzyme N6-(dihydrolipoyl)lysine + [Fe-S] cluster scaffold protein + 2 Hydrogen sulfide + 4 Fe2+ + 2 L-Methionine + 2 5'-Deoxyadenosine + 2 Oxidized [2Fe-2S] ferredoxin (R12423, EC 2.8.1.8). Catalysed by lipoyl synthase: lipA (F9K07_02510).
3) From the substrate of step 1: Octanoyl-[acp] => [Glycine cleavage system H]-N6-octanoyl-L-lysine. Octanoyl-[acp] + Glycine cleavage system H <=> [Glycine cleavage system H]-N6-octanoyl-L-lysine + Acyl-carrier protein (R12428, EC 2.3.1.181). Catalysed by lipoyl(octanoyl) transferase: lipB.
4) [Glycine cleavage system H]-N6-octanoyl-L-lysine => Dihydrolipoylprotein. [Glycine cleavage system H]-N6-octanoyl-L-lysine + [Fe-S] cluster scaffold protein carrying a [4Fe-4S]2+ cluster + 2 S-Adenosyl-L-methionine + 2 Reduced [2Fe-2S] ferredoxin + 8 H+ <=> Dihydrolipoylprotein + [Fe-S] cluster scaffold protein + 2 Hydrogen sulfide + 4 Fe2+ + 2 L-Methionine + 2 5'-Deoxyadenosine + 2 Oxidized [2Fe-2S] ferredoxin (R12424, EC 2.8.1.8). Catalysed by lipoyl synthase: lipA.

Glutathione biosynthesis, glutamate => glutathione (module M00118, complete in this genome)
1) L-Glutamate => gamma-L-Glutamyl-L-cysteine. ATP + L-Glutamate + L-Cysteine <=> ADP + Orthophosphate + gamma-L-Glutamyl-L-cysteine (R00894, EC 6.3.2.2). Catalysed by glutamate---cysteine ligase: gshA (F9K07_10795), gshA (F9K07_28100).
2) gamma-L-Glutamyl-L-cysteine => Glutathione. ATP + gamma-L-Glutamyl-L-cysteine + Glycine <=> ADP + Orthophosphate + Glutathione (R00497, EC 6.3.2.3). Catalysed by glutathione synthase: gshB (F9K07_28040).

Pimeloyl-ACP biosynthesis, BioC-BioH pathway, malonyl-ACP => pimeloyl-ACP (module M00572, partly present)
1) Malonyl-[acyl-carrier protein] => Malonyl-[acp] methyl ester. S-Adenosyl-L-methionine + Malonyl-[acyl-carrier protein] <=> S-Adenosyl-L-homocysteine + Malonyl-[acp] methyl ester (R09543, EC 2.1.1.197). Catalysed by malonyl-CoA O-methyltransferase: F9K07_23645.
2) Malonyl-[acp] methyl ester => 3-Ketoglutaryl-[acp] methyl ester. Malonyl-[acp] methyl ester + Malonyl-[acyl-carrier protein] <=> 3-Ketoglutaryl-[acp] methyl ester + CO2 + Acyl-carrier protein (R10115, EC 2.3.1.179, 2.3.1.41). Catalysed by 3-oxoacyl-[acyl-carrier-protein] synthase I: F9K07_27695; 3-oxoacyl-[acyl-carrier-protein] synthase II: fabF (F9K07_09520), F9K07_27645.
3) 3-Ketoglutaryl-[acp] methyl ester => 3-Hydroxyglutaryl-[acp] methyl ester. 3-Ketoglutaryl-[acp] methyl ester + NADPH + H+ <=> 3-Hydroxyglutaryl-[acp] methyl ester + NADP+ (R10116, EC 1.1.1.100). Catalysed by 3-oxoacyl-[acyl-carrier protein] reductase: F9K07_00300, fabG (F9K07_01775), F9K07_05025, F9K07_05915, F9K07_06020, F9K07_06025, F9K07_06735, F9K07_07095, F9K07_07140, F9K07_07755, F9K07_07805, F9K07_08795, fabG (F9K07_09510), F9K07_11705, fabG (F9K07_13545), F9K07_22600, F9K07_22845, F9K07_24690, fabG (F9K07_27710).
